ecoli_k12_genome (kshitijtandon/fisabio-gapseq-workshop): starch biosynthesis
Organism: an organism or community that the file does not name
15 reactions and 7 genes.

reaction | equation | compartment | EC | gene rule | PMID
ATP:alpha-D-glucose-1-phosphate adenylyltransferase | ATP + Glucose-1-phosphate <=> PPi + ADPglucose | cytosol | 2.7.7.27 | NP_417888.1 | -
glycogen synthase (ADPGlc) | ADPglucose + glycogen(n-1) => ADP + Glycogen | cytosol | 2.4.1.21 | NP_417887.1 | -
1,4-alpha-glucan branching enzyme | Amylose <=> Glycogen | cytosol | 2.4.1.18 | NP_417890.1 | -
alpha-D-Glucose 1-phosphate 1,6-phosphomutase | Glucose-1-phosphate <=> D-glucose-6-phosphate | cytosol | 5.4.2.2, 2.7.5.1 | NP_416552.1 | -
D-glucose-6-phosphate aldose-ketose-isomerase | D-glucose-6-phosphate <=> D-fructose-6-phosphate | cytosol | 5.3.1.9 | NP_418449.1 | -
beta-D-Glucose 6-phosphate ketol-isomerase | beta-D-Glucose 6-phosphate <=> D-fructose-6-phosphate | cytosol | 5.3.1.9 | NP_418449.1 | -
alpha-D-Glucose 6-phosphate ketol-isomerase | D-glucose-6-phosphate <=> beta-D-Glucose 6-phosphate | cytosol | 5.3.1.9 | NP_418449.1 | -
alpha-D-glucose 1,6-phosphomutase | Glucose-1-phosphate <=> beta-D-Glucose 6-phosphate | cytosol | 5.4.2.2, 2.7.5.1 | NP_416552.1 | -
D-Ribose 1,5-phosphomutase | Ribose 1-phosphate <=> ribose-5-phosphate | cytosol | 5.4.2.7, 2.7.5.6 | NP_416552.1 or NP_418800.1 | -
alpha-D-Hexose 1-phosphate 1,6-phosphomutase | alpha-D-Hexose 1-phosphate <=> alpha-D-Hexose 6-phosphate | cytosol | 5.4.2.2, 2.7.5.1 | NP_416552.1 | -
1,4-alpha-glucan branching enzyme (glycogen -> bglycogen) | branching glycogen => Glycogen | cytosol | 2.4.1.18 | NP_417890.1 | -
D-Ribose 1,5-phosphomutase | Ribose 1-phosphate <=> alpha-D-Ribose 5-phosphate | cytosol | 5.4.2.7, 2.7.5.6 | NP_416552.1 or NP_418800.1 | -
alpha-D-Glucose 6-phosphate ketol-isomerase | 6-O-phosphonato-alpha-D-glucopyranose <=> 6-O-phosphonato-beta-D-fructofuranose | cytosol | 5.3.1.9 | NP_418449.1 | -
rxn90051_c0 | H2O + 4 ATP + 4 Glucose-1-phosphate => 4 PPi + 4 ADP + glycogen(n-1) | cytosol | 2.4.1.21 | NP_417887.1 | -
debranching enzyme, glycogen α-1,6-glucanohydrolase | H2O + Glycogen => Maltose + Amylotriose | extracellular space | 3.2.1.68 | NP_417889.1 | -

Genes: NP_418449.1, NP_417888.1, NP_416552.1, NP_418800.1, NP_417890.1, NP_417887.1, NP_417889.1